Cardiolipin Biosynthesis CL(20:5(5Z,8Z,11Z,14Z,17Z)/18:1(9Z)/22:6(4Z,7Z,10Z,13Z,16Z,19Z)/20:2(11Z,14Z)) (SMP0241226)

Organism: Homo sapiens
Category: Metabolite Pathway / Metabolic

Description:
Cardiolipin (CL) is an important component of the inner mitochondrial membrane where it constitutes about 20% of the total lipid composition. It is essential for the optimal function of numerous enzymes that are involved in mitochondrial energy metabolism (Wikipedia). Cardiolipin biosynthesis occurs mainly in the mitochondria, but there also exists an alternative synthesis route for CDP-diacylglycerol that takes place in the endoplasmic reticulum. This second route may supplement this pathway. All membrane-localized enzymes are coloured dark green in the image. First, dihydroxyacetone phosphate (or glycerone phosphate) from glycolysis is used by the cytosolic enzyme glycerol-3-phosphate dehydrogenase [NAD(+)] to synthesize sn-glycerol 3-phosphate. Second, the mitochondrial outer membrane enzyme glycerol-3-phosphate acyltransferase esterifies an acyl-group to the sn-1 position of sn-glycerol 3-phosphate to form 1-acyl-sn-glycerol 3-phosphate (lysophosphatidic acid or LPA). Third, the enzyme 1-acyl-sn-glycerol-3-phosphate acyltransferase converts LPA into phosphatidic acid (PA or 1,2-diacyl-sn-glycerol 3-phosphate) by esterifying an acyl-group to the sn-2 position of the glycerol backbone. PA is then transferred to the inner mitochondrial membrane to continue cardiolipin synthesis. Fourth, magnesium-dependent phosphatidate cytidylyltransferase catalyzes the conversion of PA into CDP-diacylglycerol. Fifth, CDP-diacylglycerol--glycerol-3-phosphate 3-phosphatidyltransferase synthesizes phosphatidylglycerophosphate (PGP). Sixth, phosphatidylglycerophosphatase and protein-tyrosine phosphatase dephosphorylates PGP to form phosphatidylglycerol (PG). Last, cardiolipin synthase catalyzes the synthesis of cardiolipin by transferring a phosphatidyl group from a second CDP-diacylglycerol to PG. It requires a divalent metal cation cofactor.

Reactions among these elements:
1. Dihydroxyacetone phosphate + NADH => Glycerol 3-phosphate + NAD; catalysed by Glycerol-3-phosphate dehydrogenase [NAD(+)], cytoplasmic (GPD1)
2. Eicosapentaenoyl-CoA + Glycerol 3-phosphate => Coenzyme A + LysoPA(20:5(5Z,8Z,11Z,14Z,17Z)/0:0); catalysed by Glycerol-3-phosphate acyltransferase (GPAM)

Proteins:
Glycerol-3-phosphate dehydrogenase [NAD(+)], cytoplasmic (GPD1, P21695); 1-Acyl-sn-glycerol-3-phosphate acyltransferase epsilon (AGPAT5, Q9NUQ2); Phosphatidate cytidylyltransferase 2 (CDS2, O95674); CDP-diacylglycerol--glycerol-3-phosphate 3-phosphatidyltransferase, mitochondrial (PGS1, Q32NB8); Phosphatidylglycerophosphatase and protein-tyrosine phosphatase 1 (PTPMT1, Q8WUK0); Cardiolipin synthase (CRLS1, Q9UJA2); Glycerol-3-phosphate acyltransferase

Genes in the diagram:
GPAM

Metabolites:
CDP-DG(22:6(4Z,7Z,10Z,13Z,16Z,19Z)/20:2(11Z,14Z)); Coenzyme A; Cytidine monophosphate; Cytidine triphosphate; Dihydroxyacetone phosphate; Eicosapentaenoyl-CoA; Glycerol 3-phosphate; Hydrogen Ion; LysoPA(20:5(5Z,8Z,11Z,14Z,17Z)/0:0); NAD; NADH; Oleoyl-CoA; PA(20:5(5Z,8Z,11Z,14Z,17Z)/18:1(9Z)); PG(16:0/16:0); Phosphate; Pyrophosphate; Water

References:
PMID 16678169, PMID 21173190, PMID 22409430, PMID 16460752, PMID 24549054, PMID 7772607, PMID 14702039, PMID 17974005